One subsystem of Cecum.out.p_ctg.gfa.seq.fa.len.linear.fa.bin.852 (ParkinsonLab/ChickenGIT_modeling), a genome-scale metabolic model of an organism or community that the file does not name: 5 reactions and 1 gene.

1. alpha-D-Glucose 1-phosphate 1,6-phosphomutase, EC 5.4.2.2, 2.7.5.1
   Glucose-1-phosphate <-> D-glucose-6-phosphate  (cytosol)
   Genes: sequence_7_168340_166811

2. D-Ribose 1,5-phosphomutase, EC 5.4.2.2, 2.7.5.1
   Ribose 1-phosphate <-> ribose-5-phosphate  (cytosol)
   Genes: sequence_7_168340_166811

3. alpha-D-Hexose 1-phosphate 1,6-phosphomutase, EC 5.4.2.2, 2.7.5.1
   alpha-D-Hexose 1-phosphate <-> alpha-D-Hexose 6-phosphate  (cytosol)
   Genes: sequence_7_168340_166811

4. alpha-D-glucose 1,6-phosphomutase, EC 5.4.2.2, 2.7.5.1
   Glucose-1-phosphate <-> beta-D-Glucose 6-phosphate  (cytosol)
   Genes: sequence_7_168340_166811

5. D-Ribose 1,5-phosphomutase, EC 5.4.2.2, 2.7.5.1
   Ribose 1-phosphate <-> alpha-D-Ribose 5-phosphate  (cytosol)
   Genes: sequence_7_168340_166811

Subsystem: UDP-alpha-D-glucose biosynthesis I